Pathway: Propanoate metabolism - Anaplasma marginale Dawn
KEGG pathway amw00640
Organism: Anaplasma marginale Dawn (Prokaryotes > Bacteria > Alphaproteobacteria > Anaplasma)
Genes are placed on KEGG's reference pathway by orthology. The organism may not use every step.
Class: Metabolism > Carbohydrate metabolism

Reactions
Propanoyl-CoA => (S)-Methylmalonyl-CoA. ATP + Propanoyl-CoA + HCO3- <=> ADP + Orthophosphate + (S)-Methylmalonyl-CoA (R01859, EC 6.4.1.3). Catalysed by propionyl-CoA carboxylase beta subunit: U370_02870.
Enzyme N6-(dihydrolipoyl)lysine => Enzyme N6-(lipoyl)lysine. Enzyme N6-(dihydrolipoyl)lysine + NAD+ <=> Enzyme N6-(lipoyl)lysine + NADH + H+ (R07618, EC 1.8.1.4). Catalysed by dihydrolipoyl dehydrogenase: U370_02975.
Malonyl-CoA => Acetyl-CoA. Malonyl-CoA <=> Acetyl-CoA + CO2 (R00233, EC 4.1.1.9). Catalysed by malonyl-CoA decarboxylase: U370_01585.
Succinate <=> Succinyl-CoA. ATP + Succinate + CoA <=> ADP + Orthophosphate + Succinyl-CoA (R00405, EC 6.2.1.5). Catalysed by succinyl-CoA synthetase alpha subunit: U370_00845; succinyl-CoA synthetase beta subunit: sucC (U370_00850).
